One subsystem of SRR9206363.asm1 (Gibbons-Lab/2021_microbiome_course_data), a genome-scale metabolic model of an organism or community that the file does not name: 7 reactions and 9 genes.
The model file names no subsystems; reactions are grouped by the subsystem or pathway that their identifiers have in BiGG, VMH, KEGG or MetaCyc, so a group may be only a fragment of its pathway.

reaction | equation | compartment | EC | gene rule | PMID
Aldehyde dehydrogenase  formaldehyde  NAD | Formaldehyde + H2O + NAD+ => Formate + 2 H+ + NADH | cytosol | 1.2.1.46 | k141_101_236 or k141_7_21 or (k141_7_20 and k141_7_21) | -
CYTBD2 | 2 H+ [cytosol] + Menaquinol 8 [cytosol] + 0.5 O2 [cytosol] => H2O [cytosol] + 2 H+ [extracellular space] + Menaquinone 8 [cytosol] | several | - | k141_107_334 | -
MYCTR | 2 Mycothiol (reduced) + NADP+ <=> H+ + Mycothiol (oxidized - dimer) + NADPH | cytosol | - | k141_27_57 | -
MYCTR2 | Oxidized glutathione + 2 Mycothiol (reduced) => 2 Reduced glutathione + Mycothiol (oxidized - dimer) | cytosol | - | k141_27_57 | -
Nitronate Monooxygenase | Ethanolamine + Reduced FMN + O2 => Acetaldehyde + FMN C17H19N4O9P + Nitrite + 6 H+ | cytosol | - | k141_33_15 or k141_67_35 | -
CMCBTFL | Carboxymycobactin T (R=8 carbon, final carbon is carboxyl group) [cytosol] + Iron (Fe3+) [extracellular space] => Iron(III) chelated carboxymycobactin T (R=8 carbon, final carbon is carboxyl group) [cytosol] | several | - | k141_78_60 and k141_78_61 | -
CMCBTFU | Iron(III) chelated carboxymycobactin T (R=8 carbon, final carbon is carboxyl group) => Carboxymycobactin T (R=8 carbon, final carbon is carboxyl group) + Iron (Fe3+) + H+ | cytosol | - | k141_78_60 and k141_78_61 | -

Genes: k141_101_236, k141_7_21, k141_7_20, k141_78_60, k141_78_61, k141_107_334, k141_27_57, k141_33_15, k141_67_35

Subsystem: Redox Metabolism